One subsystem of ecoli_k12-draft (kshitijtandon/fisabio-gapseq-workshop), a genome-scale metabolic model of an organism or community that the file does not name: 33 reactions and 2 genes.

1. Butanoate:CoA ligase (AMP-forming), EC 6.2.1.2, 6.2.1.3
   ATP + CoA + Butyrate → PPi + H+ + AMP + Butyryl-CoA  (cytosol)
   Genes: NP_414579.4 or NP_416319.1

2. Palmitate:CoA ligase (AMP-forming), EC 6.2.1.2, 6.2.1.3
   ATP + CoA + Palmitate → PPi + H+ + AMP + Palmitoyl-CoA  (cytosol)
   Genes: NP_414579.4 or NP_416319.1

3. FACOAL140(ISO), EC 6.2.1.2, 6.2.1.3
   ATP + CoA + fa1 → PPi + AMP + fa1coa  (cytosol)
   Genes: NP_414579.4 or NP_416319.1

4. FACOAL150(anteiso), EC 6.2.1.2, 6.2.1.3
   ATP + CoA + fa4 → PPi + AMP + fa4coa  (cytosol)
   Genes: NP_414579.4 or NP_416319.1

5. FACOAL150(ISO), EC 6.2.1.2, 6.2.1.3
   ATP + CoA + fa3 → PPi + AMP + fa3coa  (cytosol)
   Genes: NP_414579.4 or NP_416319.1

6. FACOAL160(ISO), EC 6.2.1.2, 6.2.1.3
   ATP + CoA + fa6 → PPi + AMP + fa6coa  (cytosol)
   Genes: NP_414579.4 or NP_416319.1

7. FACOAL170(anteiso), EC 6.2.1.2, 6.2.1.3
   ATP + CoA + fa12 → PPi + AMP + fa12coa  (cytosol)
   Genes: NP_414579.4 or NP_416319.1

8. FACOAL170(ISO), EC 6.2.1.2, 6.2.1.3
   ATP + CoA + fa11 → PPi + AMP + fa11coa  (cytosol)
   Genes: NP_414579.4 or NP_416319.1

9. acyl-coenzyme A ligase, EC 6.2.1.2, 6.2.1.3
   ATP + CoA + Myristic acid → PPi + H+ + AMP + Myristoyl-CoA  (cytosol)
   Genes: NP_414579.4 or NP_416319.1

10. fatty-acid-CoA ligase (decanoate transport via vectoral Co-A coupling), EC 6.2.1.2, 6.2.1.3
   ATP [cytosol] + CoA [cytosol] + H+ [extracellular space] + Decanoate [extracellular space] → PPi [cytosol] + 2 H+ [cytosol] + AMP [cytosol] + Decanoyl-CoA [cytosol]
   Genes: NP_414579.4 or NP_416319.1

11. fatty-acid-CoA ligase (dodecanoate transport via vectoral Co-A coupling), EC 6.2.1.2, 6.2.1.3
   ATP [cytosol] + CoA [cytosol] + H+ [extracellular space] + ddca [extracellular space] → PPi [cytosol] + 2 H+ [cytosol] + AMP [cytosol] + Lauroyl-CoA [cytosol]
   Genes: NP_414579.4 or NP_416319.1

12. fatty-acid-CoA ligase (tetradecanoate transport via vectoral Co-A coupling), EC 6.2.1.2, 6.2.1.3
   ATP [cytosol] + CoA [cytosol] + H+ [extracellular space] + Myristic acid [extracellular space] → PPi [cytosol] + 2 H+ [cytosol] + AMP [cytosol] + Myristoyl-CoA [cytosol]
   Genes: NP_414579.4 or NP_416319.1

13. fatty-acid-CoA ligase (tetradecenoate transport via vectoral Co-A coupling), EC 6.2.1.2, 6.2.1.3
   ATP [cytosol] + CoA [cytosol] + H+ [extracellular space] + tetradecenoate [extracellular space] → PPi [cytosol] + H+ [cytosol] + AMP [cytosol] + Tetradecenoyl-CoA [cytosol]
   Genes: NP_414579.4 or NP_416319.1

14. fatty-acid-CoA ligase (hexadecanoate transport via vectoral Co-A coupling), EC 6.2.1.2, 6.2.1.3
   ATP [cytosol] + CoA [cytosol] + H+ [extracellular space] + Palmitate [extracellular space] → PPi [cytosol] + 2 H+ [cytosol] + AMP [cytosol] + Palmitoyl-CoA [cytosol]
   Genes: NP_414579.4 or NP_416319.1

15. fatty-acid-CoA ligase (hexadecenoate transport via vectoral Co-A coupling), EC 6.2.1.2, 6.2.1.3
   ATP [cytosol] + CoA [cytosol] + H+ [extracellular space] + hexadecenoate [extracellular space] → PPi [cytosol] + H+ [cytosol] + AMP [cytosol] + Hexadecenoyl-CoA [cytosol]
   Genes: NP_414579.4 or NP_416319.1

16. fatty-acid-CoA ligase (octadecanoate transport via vectoral Co-A coupling), EC 6.2.1.2, 6.2.1.3
   ATP [cytosol] + CoA [cytosol] + H+ [extracellular space] + ocdca [extracellular space] → PPi [cytosol] + 2 H+ [cytosol] + AMP [cytosol] + strcoa [cytosol]
   Genes: NP_414579.4 or NP_416319.1

17. fatty-acid-CoA ligase (octadecenoate transport via vectoral Co-A coupling), EC 6.2.1.2, 6.2.1.3
   ATP [cytosol] + CoA [cytosol] + H+ [extracellular space] + octadecenoate [extracellular space] → PPi [cytosol] + H+ [cytosol] + AMP [cytosol] + Octadecenoyl-CoA [cytosol]
   Genes: NP_414579.4 or NP_416319.1

18. fatty-acid-CoA ligase (hexanoate transport via vectoral Co-A coupling), EC 6.2.1.2, 6.2.1.3
   ATP [cytosol] + CoA [cytosol] + H+ [extracellular space] + Hexanoate [extracellular space] → PPi [cytosol] + 2 H+ [cytosol] + AMP [cytosol] + Hexanoyl-CoA [cytosol]
   Genes: NP_414579.4 or NP_416319.1

19. fatty-acid-CoA ligase (octanoate transport via vectoral Co-A coupling), EC 6.2.1.2, 6.2.1.3
   ATP [cytosol] + CoA [cytosol] + H+ [extracellular space] + octanoate [extracellular space] → PPi [cytosol] + 2 H+ [cytosol] + AMP [cytosol] + Octanoyl-CoA [cytosol]
   Genes: NP_414579.4 or NP_416319.1

20. octanoyl-CoA ligase, EC 6.2.1.2, 6.2.1.3
   ATP + CoA + octanoate → PPi + H+ + AMP + Octanoyl-CoA  (cytosol)
   Genes: NP_414579.4 or NP_416319.1

21. fatty-acid--CoA ligase (octadecynoate), EC 6.2.1.2, 6.2.1.3
   ATP + CoA + octadecynoate → PPi + AMP + Octadecynoyl-CoA  (cytosol)
   Genes: NP_414579.4 or NP_416319.1

22. acyl-coenzyme A ligase, EC 6.2.1.2, 6.2.1.3
   ATP + CoA + ocdca → PPi + H+ + AMP + strcoa  (cytosol)
   Genes: NP_414579.4 or NP_416319.1

23. acyl-coenzyme A ligase, EC 6.2.1.2, 6.2.1.3
   ATP + CoA + ddca → PPi + H+ + AMP + Lauroyl-CoA  (cytosol)
   Genes: NP_414579.4 or NP_416319.1

24. fatty-acid--CoA ligase (decanoate), peroxisomal, EC 6.2.1.2, 6.2.1.3
   ATP + CoA + Decanoate → PPi + H+ + AMP + Decanoyl-CoA  (cytosol)
   Genes: NP_414579.4 or NP_416319.1

25. fatty-acid--CoA ligase (Iso-C16:1), EC 6.2.1.2, 6.2.1.3
   ATP + CoA + Fatty acid (Iso-C16:1) ⇌ PPi + H+ + AMP + Iso-C16:1 CoA  (cytosol)
   Genes: NP_414579.4 or NP_416319.1

26. fatty-acid--CoA ligase (anteiso-C17:1), EC 6.2.1.2, 6.2.1.3
   ATP + CoA + Fatty acid (Anteiso-C17:1) ⇌ PPi + H+ + AMP + Anteiso-C17:1 CoA  (cytosol)
   Genes: NP_414579.4 or NP_416319.1

27. fatty-acid--CoA ligase (Iso-C17:1), EC 6.2.1.2, 6.2.1.3
   ATP + CoA + Fatty acid (Iso-C17:1) ⇌ PPi + H+ + AMP + Iso-C17:1 CoA  (cytosol)
   Genes: NP_414579.4 or NP_416319.1

28. fatty-acid--CoA ligase (Iso-C14:0), EC 6.2.1.2, 6.2.1.3
   ATP + CoA + fa1 → PPi + AMP + Iso-C14:0 CoA  (cytosol)
   Genes: NP_414579.4 or NP_416319.1

29. fatty-acid--CoA ligase (anteiso-C15:0), EC 6.2.1.2, 6.2.1.3
   ATP + CoA + fa4 → PPi + AMP + Anteiso-C15:0 CoA  (cytosol)
   Genes: NP_414579.4 or NP_416319.1

30. fatty-acid--CoA ligase (Iso-C15:0), EC 6.2.1.2, 6.2.1.3
   ATP + CoA + fa3 → PPi + AMP + Iso-C15:0 CoA  (cytosol)
   Genes: NP_414579.4 or NP_416319.1

31. fatty-acid--CoA ligase (Iso-C16:0), EC 6.2.1.2, 6.2.1.3
   ATP + CoA + fa6 → PPi + AMP + Iso-C16:0 CoA  (cytosol)
   Genes: NP_414579.4 or NP_416319.1

32. fatty-acid--CoA ligase (Iso-C17:0), EC 6.2.1.2, 6.2.1.3
   ATP + CoA + fa11 → PPi + AMP + Iso-C17:0 CoA  (cytosol)
   Genes: NP_414579.4 or NP_416319.1

33. acyl coa transferase (c18:1(c9)), EC 6.2.1.2, 6.2.1.3
   ATP + CoA + Oleate → PPi + H+ + AMP + cis-octadec-9-enoyl-coa  (cytosol)
   Genes: NP_414579.4 or NP_416319.1

Genes: NP_414579.4, NP_416319.1

Subsystem: wax esters biosynthesis II